Cholesterol metabolism in Enterococcus faecalis SF1592
Subsystem of AGORA2 Enterococcus faecalis SF1592, a genome-scale metabolic model of Enterococcus faecalis SF1592, version 2.01. It holds 4 reactions and 7 genes.

1. Dimethylallyltranstransferase, EC 2.5.1.1
   Dimethylallyl diphosphate + Isopentenyl diphosphate → Geranyl diphosphate + Diphosphate  (cytosol)
   Genes: unknown genes and UCY_RS09190 and unknown gene

2. Geranyltranstransferase, EC 2.5.1.10
   Geranyl diphosphate + Isopentenyl diphosphate → Farnesyl diphosphate + Diphosphate  (cytosol)
   Genes: UCY_RS09190 and unknown genes

3. Farnesyltranstransferase, EC 2.5.1.29
   Farnesyl diphosphate + Isopentenyl diphosphate → 2-trans,6-trans,10-trans-geranylgeranyl diphosphate(3-) + Diphosphate  (cytosol)
   Genes: (UCY_RS14470 or UCY_RS19780 or UCY_RS03905) or (UCY_RS19775 or UCY_RS03900)

4. Farnesyltranstransferase (Trans, Trans, Cis-Geranylgeranyl Diphosphate-Generating), EC 2.5.1.-
   Farnesyl diphosphate + Isopentenyl diphosphate → Diphosphate + trans,trans,cis-Geranylgeranyl diphosphate  (cytosol)
   Genes: UCY_RS16025